Galactose metabolism in Bacteroides xylanisolvens (metagenomic species pangenome msp_0021)
Subsystem of Gut microbiome atlas model msp_0021, a genome-scale metabolic model of Bacteroides xylanisolvens (metagenomic species pangenome msp_0021). It holds 18 reactions.
The model file names no subsystems; reactions are grouped by the subsystem or pathway that their identifiers have in BiGG, VMH, KEGG or MetaCyc, so a group may be only a fragment of its pathway.

1. UDPglucose 4-epimerase (rxn00214), EC 5.1.3.2
   UDP-glucose <=> UDP-galactose  (cytosol)

2. UDP-D-galactopyranose furanomutase (rxn00358), EC 5.4.99.9
   UDP-galactose <=> UDP-D-galacto-1,4-furanose  (cytosol)

3. UDPglucose:alpha-D-galactose-1-phosphate uridylyltransferase (rxn00701), EC 2.7.7.12
   UDP-glucose + D-Galactose 1-phosphate <=> UDP-galactose + Glucose-1-phosphate  (cytosol)

4. Galactosylglycerol galactohydrolase (rxn00819), EC 3.2.1.22
   H2O + Galactosylglycerol => Glycerol + Galactose  (cytosol)

5. ATP:D-galactose 1-phosphotransferase (rxn00808), EC 2.7.1.6
   ATP + Galactose => ADP + D-Galactose 1-phosphate  (cytosol)

6. 1-alpha-D-Galactosyl-myo-inositol galactohydrolase (rxn00890), EC 3.2.1.22
   H2O + Galactinol => Galactose + L-Inositol  (cytosol)

7. Epimelibiose galactohydrolase (rxn00977), EC 3.2.1.22
   H2O + Epimelibiose => Galactose + D-Mannose  (cytosol)

8. Melibiitol galactohydrolase (rxn02093), EC 3.2.1.22
   H2O + Melibiitol => Galactose + Sorbitol  (cytosol)

9. ATP:D-tagatose-6-phosphate 1-phosphotransferase (rxn02314), EC 2.7.1.11, 2.7.1.144, 2.7.1.145, 2.7.1.56
   ATP + D-Tagatose 6-phosphate => ADP + D-Tagatose 1,6-biphosphate  (cytosol)

10. ITP:D-Tagatose 6-phosphate 1-phosphotransferase (rxn02317), EC 2.7.1.11
   ITP + D-Tagatose 6-phosphate <=> IDP + D-Tagatose 1,6-biphosphate  (cytosol)

11. CTP:D-Tagatose 6-phosphate 1-phosphotransferase (rxn02315), EC 2.7.1.11
   CTP + D-Tagatose 6-phosphate => CDP + D-Tagatose 1,6-biphosphate  (cytosol)

12. UTP:D-Tagatose 6-phosphate 1-phosphotransferase (rxn02316), EC 2.7.1.11
   UTP + D-Tagatose 6-phosphate => UDP + D-Tagatose 1,6-biphosphate  (cytosol)

13. a-galactosidase (stachyose) (rxn02596), EC 3.2.1.22
   H2O + Stachyose => Galactose + Melitose  (cytosol)

14. Raffinose galactohydrolase (rxn00818), EC 3.2.1.22
   H2O + Melitose => Sucrose + Galactose  (cytosol)

15. alpha-D-Glucoside glucohydrolase (rxn00575), EC 3.2.1.20, 3.2.1.26, 3.2.1.48
   H2O + Sucrose => D-Glucose + D-Fructose  (cytosol)

16. rxn03838, EC 3.2.1.22
   H2O + Manninotriose => Galactose + Melibiose  (cytosol)

17. alpha-D-Glucoside glucohydrolase (rxn00817), EC 3.2.1.20, 3.2.1.22
   H2O + Melibiose => D-Glucose + Galactose  (cytosol)

18. Protein-N(pai)-phosphohistidine:sugar N(pai)-phosphotransferase (rxn06934), EC 2.7.1.69
   H+ + Dulcose + Protein N-pros-phosphohistidine => Galactitol 1-phosphate + Protein histidine  (cytosol)